One subsystem of 2775506928_genes (wtscott31/megasphaera-mjr8396c-gem), a genome-scale metabolic model of Megasphaera sp. MJR8396C: 4 reactions and 5 genes.

reaction | equation | compartment | EC | gene rule | PMID
oxaloacetate carboxy-lyase (pyruvate-forming) | H+ + Oxaloacetate -> CO2 + Pyruvate | cytosol | 1.1.1.38 | 2776381754 or 2776382270 or 2776382307 or 2776382779 or 2776383029 | -
D-4-Hydroxy-2-oxoglutarate glyoxylate-lyase | (2R)-2-hydroxy-4-oxopentanedioate <-> Pyruvate + Glyoxalate | cytosol | 4.1.1.112 | 2776381754 or 2776382270 or 2776382307 | -
2-Hydroxyethylenedicarboxylate carboxy-lyase (pyruvate-forming) | H+ + enol-Oxaloacetate -> CO2 + Pyruvate | cytosol | 4.1.1.112 | 2776381754 or 2776382270 or 2776382307 | -
methyloxaloacetate carboxy-lyase (2-oxobutanoate-forming) | H+ + Methyloxaloacetate -> CO2 + 2-Oxobutyrate | cytosol | 4.1.1.112 | 2776381754 or 2776382270 or 2776382307 | -

Subsystem: methylgallate degradation